One subsystem of Path2Models BMID000000140624, a genome-scale metabolic model of Rickettsia conorii (strain ATCC VR-613 / Malish 7): 4 reactions and 3 genes.
The model assigns no subsystems; reactions are grouped by the KEGG pathway of their KEGG reaction, so a group may be only a fragment of its pathway. Arrows are two-way because the pipeline did not curate directions.

1. Isocitrate:NADP+ oxidoreductase (decarboxylating), EC 1.1.1.42
   CO(2) + 2-oxoglutarate + NADPH <=> NADP(+) + isocitrate(3-)  (intracellular)
   Genes: RC_RS01795 [RC0353]

2. RX:glutathione R-transferase, EC 2.5.1.18
   hexyl group + R-S-Glutathione <=> glutathione + RX  (intracellular)
   Genes: RC_RS03925 [RC0782]

3. L-cysteinylglycine dipeptidase, EC 3.4.11.1, 3.4.11.2, 3.4.11.23, 3.4.13.-, 3.4.13.18, 3.4.13.3
   H2O + L-cysteinylglycine <=> glycine + L-cysteine zwitterion  (intracellular)
   Genes: RC_RS00960 [RC0184]

4. R04951, EC 3.4.11.1, 3.4.11.2, 3.4.11.23, 3.4.13.-
   H2O + R-S-Cysteinylglycine <=> S-alkyl-L-cysteine + glycine  (intracellular)
   Genes: RC_RS00960 [RC0184]

Genes: RC_RS01795, RC_RS03925, RC_RS00960

Subsystem: Glutathione metabolism